Cardiolipin Biosynthesis CL(20:2(11Z,14Z)/14:0/16:0/18:1(9Z)) (SMP0307171, PW312827)

Organism: Mus musculus
Category: Metabolite Pathway / Metabolic
Propagated by homology from PW230584

Summary:
Cardiolipin (CL) is an important component of the inner mitochondrial membrane where it constitutes about 20% of the total lipid composition. It is essential for the optimal function of numerous enzymes that are involved in mitochondrial energy metabolism (Wikipedia). Cardiolipin biosynthesis occurs mainly in the mitochondria, but there also exists an alternative synthesis route for CDP-diacylglycerol that takes place in the endoplasmic reticulum. This second route may supplement this pathway. All membrane-localized enzymes are coloured dark green in the image. First, dihydroxyacetone phosphate (or glycerone phosphate) from glycolysis is used by the cytosolic enzyme glycerol-3-phosphate dehydrogenase [NAD(+)] to synthesize sn-glycerol 3-phosphate. Second, the mitochondrial outer membrane enzyme glycerol-3-phosphate acyltransferase esterifies an acyl-group to the sn-1 position of sn-glycerol 3-phosphate to form 1-acyl-sn-glycerol 3-phosphate (lysophosphatidic acid or LPA). Third, the enzyme 1-acyl-sn-glycerol-3-phosphate acyltransferase converts LPA into phosphatidic acid (PA or 1,2-diacyl-sn-glycerol 3-phosphate) by esterifying an acyl-group to the sn-2 position of the glycerol backbone. PA is then transferred to the inner mitochondrial membrane to continue cardiolipin synthesis. Fourth, magnesium-dependent phosphatidate cytidylyltransferase catalyzes the conversion of PA into CDP-diacylglycerol. Fifth, CDP-diacylglycerol--glycerol-3-phosphate 3-phosphatidyltransferase synthesizes phosphatidylglycerophosphate (PGP). Sixth, phosphatidylglycerophosphatase and protein-tyrosine phosphatase dephosphorylates PGP to form phosphatidylglycerol (PG). Last, cardiolipin synthase catalyzes the synthesis of cardiolipin by transferring a phosphatidyl group from a second CDP-diacylglycerol to PG. It requires a divalent metal cation cofactor.

Proteins:
Glycerol-3-phosphate dehydrogenase [NAD(+)], cytoplasmic (Gpd1, P13707); Glycerol-3-phosphate dehydrogenase [NAD(+)], cytoplasmic (Gpd1, Q5DTS5); 1-Acyl-sn-glycerol-3-phosphate acyltransferase epsilon (Agpat5, Q9D1E8); 1-acyl-sn-glycerol-3-phosphate acyltransferase epsilon (Agpat5, Q8CGN6); Phosphatidate cytidylyltransferase 2 (Cds2, Q99L43); Phosphatidate cytidylyltransferase 2 (Cds2, Q6NSU1); CDP-diacylglycerol--glycerol-3-phosphate 3-phosphatidyltransferase, mitochondrial (Pgs1, Q8BHF7); CDP-diacylglycerol--glycerol-3-phosphate 3-phosphatidyltransferase, mitochondrial (Pgs1, Q8R4R7); Phosphatidylglycerophosphatase and protein-tyrosine phosphatase 1 (Ptpmt1, Q66GT5); Phosphatidylglycerophosphatase and protein-tyrosine phosphatase 1 (Ptpmt1, Q9D622); Glycerol-3-phosphate acyltransferase; Cardiolipin synthase

Genes in the diagram:
Gpam, Crls1

Metabolites:
CDP-DG(16:0/18:1(9Z)); Coenzyme A; Cytidine monophosphate; Cytidine triphosphate; Dihydroxyacetone phosphate; Eicosadienoyl-CoA; Glycerol 3-phosphate; Hydrogen Ion; LysoPA(20:2(11Z,14Z)/0:0); NAD; NADH; PA(20:2(11Z,14Z)/14:0); PG(16:0/16:0); Phosphate; Pyrophosphate; Tetradecanoyl-CoA ; Water

Reactions among these elements:
1. Dihydroxyacetone phosphate + NADH => Glycerol 3-phosphate + NAD; catalyst: Glycerol-3-phosphate dehydrogenase [NAD(+)], cytoplasmic (Gpd1)
2. Eicosadienoyl-CoA + Glycerol 3-phosphate => Coenzyme A + LysoPA(20:2(11Z,14Z)/0:0); catalyst: Glycerol-3-phosphate acyltransferase (Gpam)

References:
PMID 3027100, PMID 3755721, PMID 3015943, PMID 1721057, PMID 16682971, PMID 16141072